Oxford Tomato Core Model (taritkonuntakiet/dphil-fba-models): ureacycle
Organism: an organism or community that the file does not name
5 reactions.

reaction | equation | compartment | EC | gene rule | PMID
RXN-13202:carbamoyl-phosphate synthetase I | 0.2 aATP + NH3 + 1.8 ATP + H2O + CARBON-DIOXIDE → Pi + CARBAMOYL-P + 2.8 H+ + 0.4 aADP + 1.6 ADP | plastid | 6.3.4.16 | - | -
ORNCARBAMTRANSFER-RXN:Ornithine carbamoyltransferase | CARBAMOYL-P + L-ORNITHINE ⇌ H+ + L-CITRULLINE + Pi | plastid | 2.1.3.3 | - | -
ARGSUCCINSYN-RXN:argininosuccinate synthetase | 0.1 aATP + L-ASPARTATE + 0.9 ATP + L-CITRULLINE → 0.45 bPPI + 1.55 H+ + L-ARGININO-SUCCINATE + 0.55 PPi + AMP | plastid | 6.3.4.5 | - | -
ARGSUCCINLYA-RXN:Argininosuccinate lyase | L-ARGININO-SUCCINATE → 0.93 L-Arginine + Fumarate + 0.07 H+ + 0.07 ARG | plastid | 4.3.2.1 | - | -
ARGINASE-RXN:Arginase | L-Arginine + H2O → L-ORNITHINE + Urea | mitochondrion | 3.5.3.1 | - | -